# De Novo Triacylglycerol Biosynthesis TG(i-22:0/12:0/i-16:0) (SMP0104194, PW105234)

Organism: Mus musculus
Category: Metabolic
Propagated by homology from PW042534

## Reactions
1. NADH + Dihydroxyacetone phosphate + Hydrogen Ion => NAD + Glycerol 3-phosphate; enzyme: Glycerol-3-phosphate dehydrogenase [NAD(+)], cytoplasmic (Gpd1)
2. Isodocosanoyl-CoA + Glycerol 3-phosphate => Coenzyme A + LPA(i-22:0/0:0); enzyme: Glycerol-3-phosphate acyltransferase 1, mitochondrial (Gpam)
3. Transport: LPA(i-22:0/0:0) [Mitochondrial Outer Membrane] => LPA(i-22:0/0:0) [Endoplasmic Reticulum Membrane]
4. LPA(i-22:0/0:0) + Lauroyl-CoA => Coenzyme A + PA(i-22:0/12:0); enzyme: 1-acyl-sn-glycerol-3-phosphate acyltransferase beta (Agpat2)
5. Water + PA(i-22:0/12:0) => DG(i-22:0/12:0/0:0) + Phosphate; enzyme: Phosphatidate phosphatase LPIN1 (Lpin1)
6. Isohexadecanoyl-CoA + DG(i-22:0/12:0/0:0) => Coenzyme A + TG(i-22:0/12:0/i-16:0); enzyme: Diacylglycerol O-acyltransferase 1 (Dgat1)

## Linked pathways
Glycolysis via Dihydroxyacetone phosphate

## Proteins
Diacylglycerol O-acyltransferase 1 (Dgat1, Q9Z2A7); Glycerol-3-phosphate acyltransferase 1, mitochondrial (Gpam, Q61586); Phosphatidate phosphatase LPIN1 (Lpin1, Q91ZP3); 1-acyl-sn-glycerol-3-phosphate acyltransferase beta (Agpat2, Q8K3K7); Glycerol-3-phosphate dehydrogenase [NAD(+)], cytoplasmic (Gpd1, P13707)

## Metabolites
Coenzyme A; DG(i-22:0/12:0/0:0); Dihydroxyacetone phosphate; Glycerol 3-phosphate; Hydrogen Ion; Isodocosanoyl-CoA; Isohexadecanoyl-CoA; LPA(i-22:0/0:0); Lauroyl-CoA; NAD; NADH; PA(i-22:0/12:0); Phosphate; TG(i-22:0/12:0/i-16:0); Water

## Summary
A triglyceride (TG, triacylglycerol, TAG, or triacylglyceride) is an ester derived from glycerol and three fatty acids. Triglycerides are the main constituents of body fat in humans and other animals, as well as vegetable fat. They are also present in the blood to enable the bidirectional transference of adipose fat and blood glucose from the liver, and are a major component of human skin oils (Wikipedia). De novo biosynthesis of triglycerides is also known as the phosphatidic acid pathway, and it is mainly associated with the liver and adipose tissue. All membrane-localized enzymes are coloured dark green in the image. First, dihydroxyacetone phosphate (or glycerone phosphate) from glycolysis is used by the cytosolic enzyme glycerol-3-phosphate dehydrogenase [NAD(+)] to synthesize sn-glycerol 3-phosphate. Second, the mitochondrial outer membrane enzyme glycerol-3-phosphate acyltransferase esterifies an acyl-group to the sn-1 position of sn-glycerol 3-phosphate to form 1-acyl-sn-glycerol 3-phosphate (lysophosphatidic acid or LPA). The next three steps are localized to the endoplasmic reticulum membrane. The enzyme 1-acyl-sn-glycerol-3-phosphate acyltransferase converts LPA into phosphatidic acid (1,2-diacyl-sn-glycerol 3-phosphate) by esterifying an acyl-group to the sn-2 position of the glycerol backbone. Next, magnesium-dependent phosphatidate phosphatase catalyzes the conversion of phosphatidic acid into diacylglycerol. Last, the enzyme diacylglycerol O-acyltransferase synthesizes triacylglycerol from diacylglycerol and a fatty acyl-CoA.

## References
PMID 8944226